E. coli iJR904 (bioasp/meneco-pp): genome-scale metabolic model of an organism or community that the file does not name
File 2221.sbml in the GitHub repository bioasp/meneco-pp.

The model has 758 reactions, 904 metabolites and 0 genes. Metabolites by compartment: cytosol 618, boundary 143, extraorganism 143.
The model file names no subsystems; reactions are grouped by the subsystem or pathway that their identifiers have in BiGG, VMH, KEGG or MetaCyc, so a group may be only a fragment of its pathway.

Subsystems (reactions, genes):
- Exchange/demand reaction: 96, 0
- Alternate Carbon Metabolism: 86, 0
- Cofactor and Prosthetic Group Biosynthesis: 85, 0
- Nucleotide Salvage Pathway: 64, 0
- Transport: 61, 0
- Transport, extracellular: 59, 0
- Cell Envelope Biosynthesis: 33, 0
- Arginine and proline metabolism: 32, 0
- Oxidative Phosphorylation: 30, 0
- Lipopolysaccharide Biosynthesis / Recycling: 17, 0
- Reactions with no subsystem: 15, 0
- Purine and Pyrimidine Biosynthesis: 15, 0
- Membrane Lipid Metabolism: 14, 0
- Tyrosine, Tryptophan, and Phenylalanine Metabolism: 13, 0
- Threonine and Lysine Metabolism: 11, 0
- Glycolysis / Gluconeogenesis: 10, 0
- Valine, leucine, and isoleucine metabolism: 8, 0
- Exchange and demand reactions: 8, 0
- Methionine Metabolism: 7, 0
- Citric Acid Cycle: 7, 0
- Histidine metabolism: 7, 0
- Pyruvate metabolism: 6, 0
- Cysteine Metabolism: 6, 0
- Pentose phosphate pathway: 6, 0
- Alanine and Aspartate Metabolism: 5, 0
- Putative Transporters: 5, 0
- Folate Metabolism: 5, 0
- Glutamate metabolism: 5, 0
- Glycerophospholipid metabolism: 4, 0
- Anaplerotic Reactions: 4, 0
- Glyoxylate Metabolism: 3, 0
- Glycine and Serine Metabolism: 3, 0
- ATP-driven transport: 2, 0
- Fatty Acid Metabolism: 2, 0
- Alternate Carbon: 1, 0
- Purine catabolism: 1, 0
- Nitrogen metabolism: 1, 0
- ARG transport: 1, 0
- Glycine, serine and threonine metabolism: 1, 0
- Heme synthesis: 1, 0
- Galactose metabolism: 1, 0
- Glycine, serine, alanine, and threonine metabolism: 1, 0
- Energy Metabolism: 1, 0
- Ubiquinone and other terpenoid-quinone biosynthesis: 1, 0
- Polyprenyl Metabolism: 1, 0
- Methylglyoxal Metabolism: 1, 0
- Oxidoreduction of electron transfer metabolites: 1, 0
- ORN transport: 1, 0
- Vitamin B6 metabolism: 1, 0
- Phenylalanine metabolism: 1, 0
- Fructose and mannose metabolism: 1, 0
- PEP-dependent transporter: 1, 0
- Selenoamino acid metabolism: 1, 0
- ROS Detoxification: 1, 0
- SUCC transport: 1, 0
- FUM transport: 1, 0
- Thiamine metabolism: 1, 0
- Starch and sucrose metabolism: 1, 0